Pathway: Metabolic pathways - Staphylococcus aureus subsp. aureus USA300_TCH1516 (CA-MRSA) (part 6 of 6)
KEGG pathway sax01100
Organism: Staphylococcus aureus subsp. aureus USA300_TCH1516 (CA-MRSA) (Prokaryotes > Bacteria > Bacilli > Staphylococcus)
Projected from a reference pathway through KEGG orthologs, so not all of it need apply to this organism.

Further reactions:
  Putrescine <=> N-Acetylputrescine. Acetyl-CoA + Putrescine <=> CoA + N-Acetylputrescine (R01154, EC 2.3.1.57). Catalysed by diamine N-acetyltransferase: USA300HOU_0057.
  3,4-Dihydroxymandelaldehyde <=> 3,4-Dihydroxyphenylethyleneglycol. 3,4-Dihydroxyphenylethyleneglycol + NAD+ <=> 3,4-Dihydroxymandelaldehyde + NADH + H+ (R04880, EC 1.1.1.1). Catalysed by acetaldehyde dehydrogenase / alcohol dehydrogenase: USA300HOU_0162; alcohol dehydrogenase, propanol-preferring: adh.
  L-Glutamate 5-semialdehyde <=> L-Glutamate. L-Glutamate 5-semialdehyde + NAD+ + H2O <=> L-Glutamate + NADH + H+ (R00245, EC 1.2.1.88). Catalysed by 1-pyrroline-5-carboxylate dehydrogenase: USA300HOU_2549.
  3'-Phosphoadenylyl sulfate <=> Adenylyl sulfate. 3'-Phosphoadenylyl sulfate + H2O <=> Adenylyl sulfate + Orthophosphate (R00508, EC 3.1.3.7). Catalysed by bifunctional oligoribonuclease and PAP phosphatase NrnA: USA300HOU_1690.
  Galactitol <=> Galactitol 1-phosphate. Galactitol + Protein N(pi)-phospho-L-histidine <=> Galactitol 1-phosphate + Protein histidine (R05570, EC 2.7.1.200). Catalysed by galactitol PTS system EIIA component: USA300HOU_0256; galactitol PTS system EIIB component: USA300HOU_0257; galactitol PTS system EIIC component: gatC1 (USA300HOU_0258).
  Lactose <=> Lactose 6'-phosphate. Protein N(pi)-phospho-L-histidine + Lactose <=> Protein histidine + Lactose 6'-phosphate (R04393, EC 2.7.1.207). Catalysed by lactose PTS system EIIA component: lacF (USA300HOU_2184); lactose PTS system EIICB component: lacE (USA300HOU_2183).
  Lactose 6'-phosphate <=> D-Galactose 6-phosphate. Lactose 6'-phosphate + H2O <=> beta-D-Glucose + D-Galactose 6-phosphate (R03256, EC 3.2.1.85). Catalysed by 6-phospho-beta-galactosidase: lacG (USA300HOU_2182).
  D-Galactose 6-phosphate <=> D-Tagatose 6-phosphate (R03240, EC 5.3.1.26). Catalysed by galactose-6-phosphate isomerase: lacB (USA300HOU_2187), lacA (USA300HOU_2188).
  Raffinose <=> Melibiose. Raffinose + H2O <=> Melibiose + D-Fructose (R02410, EC 3.2.1.26). Catalysed by beta-fructofuranosidase: scrB.
  Stachyose <=> D-Gal alpha 1->6D-Gal alpha 1->6D-Glucose. Stachyose + H2O <=> D-Gal alpha 1->6D-Gal alpha 1->6D-Glucose + D-Fructose (R03635, EC 3.2.1.26). Catalysed by beta-fructofuranosidase: scrB.
  sn-Glycerol 3-phosphate <=> Glycerone phosphate. sn-Glycerol 3-phosphate + NAD+ <=> Glycerone phosphate + NADH + H+ (R00842, EC 1.1.1.94). Catalysed by glycerol-3-phosphate dehydrogenase (NAD(P)+): gpsA (USA300HOU_1411).
  sn-Glycerol 3-phosphate <=> Glycerone phosphate. sn-Glycerol 3-phosphate + NADP+ <=> Glycerone phosphate + NADPH + H+ (R00844, EC 1.1.1.94). Catalysed by glycerol-3-phosphate dehydrogenase (NAD(P)+): gpsA.
  sn-Glycerol 3-phosphate <=> Glycerol. ATP + Glycerol <=> ADP + sn-Glycerol 3-phosphate (R00847, EC 2.7.1.30). Catalysed by glycerol kinase: glpK (USA300HOU_1231).
  sn-Glycerol 3-phosphate <=> Glycerone phosphate. sn-Glycerol 3-phosphate + FAD <=> Glycerone phosphate + FADH2 (R00848, EC 1.1.5.3). Catalysed by glycerol-3-phosphate dehydrogenase: glpD (USA300HOU_1232).
  sn-Glycerol 3-phosphate <=> 1-Acyl-sn-glycerol 3-phosphate. Acyl phosphate + sn-Glycerol 3-phosphate <=> 1-Acyl-sn-glycerol 3-phosphate + Orthophosphate (R12241, EC 2.3.1.275). Catalysed by acyl phosphate:glycerol-3-phosphate acyltransferase: USA300HOU_1286.
  1,2-Diacyl-sn-glycerol <=> Phosphatidate. ATP + 1,2-Diacyl-sn-glycerol <=> ADP + Phosphatidate (R02240, EC 2.7.1.107). Catalysed by diacylglycerol kinase (ATP): USA300HOU_1897.
  1,2-Diacyl-sn-glycerol <=> 3-D-Glucosyl-1,2-diacylglycerol. UDP-glucose + 1,2-Diacyl-sn-glycerol <=> UDP + 3-D-Glucosyl-1,2-diacylglycerol (R02689, EC 2.4.1.315). Catalysed by processive 1,2-diacylglycerol beta-glucosyltransferase: USA300HOU_0975.
  3-D-Glucosyl-1,2-diacylglycerol <=> Diglucosyldiacylglycerol. 3-D-Glucosyl-1,2-diacylglycerol + UDP-glucose <=> Diglucosyldiacylglycerol + UDP (R04377, EC 2.4.1.315). Catalysed by processive 1,2-diacylglycerol beta-glucosyltransferase: USA300HOU_0975.
  Diglucosyldiacylglycerol <=> Glycerophosphoglycoglycerolipid. Phosphatidylglycerol + Diglucosyldiacylglycerol <=> 1,2-Diacyl-sn-glycerol + Glycerophosphoglycoglycerolipid (R05081, EC 2.7.8.20). Catalysed by lipoteichoic acid synthase: USA300HOU_0742.
  alpha-Kojibiosyldiacylglycerol <=> Glycerophosphoglycoglycerolipid. Phosphatidylglycerol + alpha-Kojibiosyldiacylglycerol <=> 1,2-Diacyl-sn-glycerol + Glycerophosphoglycoglycerolipid (R10849, EC 2.7.8.20). Catalysed by lipoteichoic acid synthase: USA300HOU_0742.
  N-Acetyl-D-glucosamine 6-phosphate <=> D-Glucosamine 6-phosphate. N-Acetyl-D-glucosamine 6-phosphate + H2O <=> D-Glucosamine 6-phosphate + Acetate (R02059, EC 3.5.1.25). Catalysed by N-acetylglucosamine-6-phosphate deacetylase: nagA (USA300HOU_0724).
  N-Acetyl-D-glucosamine 6-phosphate <=> N-Acetyl-D-mannosamine 6-phosphate (R02087, EC 5.1.3.9). Catalysed by N-acylglucosamine-6-phosphate 2-epimerase: nanE (USA300HOU_0338).
  N-Acetyl-D-glucosamine 6-phosphate <=> N-Acetylmuramic acid 6-phosphate. (R)-Lactate + N-Acetyl-D-glucosamine 6-phosphate <=> N-Acetylmuramic acid 6-phosphate + H2O (R08555, EC 4.2.1.126). Catalysed by N-acetylmuramic acid 6-phosphate etherase: USA300HOU_0205.
  CDP-diacylglycerol <=> Phosphatidylglycerophosphate. CDP-diacylglycerol + sn-Glycerol 3-phosphate <=> CMP + Phosphatidylglycerophosphate (R01801, EC 2.7.8.5). Catalysed by CDP-diacylglycerol---glycerol-3-phosphate 3-phosphatidyltransferase: pgsA (USA300HOU_1215).
  Phosphatidylglycerophosphate <=> Phosphatidylglycerol. Phosphatidylglycerophosphate + H2O <=> Phosphatidylglycerol + Orthophosphate (R02029, EC 3.1.3.27). Catalysed by phosphatidylglycerophosphatase: USA300HOU_1599.
  Cardiolipin <=> Phosphatidylglycerol. 2 Phosphatidylglycerol <=> Cardiolipin + Glycerol (R07390, EC 2.7.8.-). Catalysed by cardiolipin synthase A/B: cls (USA300HOU_1262), cls2 (USA300HOU_2083).
  D-Glucose 6-phosphate <=> D-Glucose. ATP + D-Glucose <=> ADP + D-Glucose 6-phosphate (R00299, EC 2.7.1.2). Catalysed by glucokinase: glcK.
  D-Glucose 6-phosphate <=> D-Fructose 6-phosphate (R00771, EC 5.3.1.9). Catalysed by glucose-6-phosphate isomerase: pgi.
  D-Ornithine <=> 5-Amino-2-oxopentanoic acid. D-Ornithine + 2-Oxo acid <=> 5-Amino-2-oxopentanoic acid + D-Amino acid (R02459, EC 2.6.1.21). Catalysed by D-alanine transaminase: daaA.
  Glutathione <=> Cys-Gly. Glutathione + H2O <=> Cys-Gly + L-Glutamate (R00494, EC 3.4.19.13). Catalysed by gamma-glutamyltranspeptidase / glutathione hydrolase: ggt (USA300HOU_0216).
  Glutathione <=> (5-L-Glutamyl)-L-amino acid. Glutathione + L-Amino acid <=> Cys-Gly + (5-L-Glutamyl)-L-amino acid (R01262, EC 2.3.2.2). Catalysed by gamma-glutamyltranspeptidase / glutathione hydrolase: ggt.
  R-S-Glutathione <=> R-S-Cysteinylglycine. R-S-Glutathione + H2O <=> R-S-Cysteinylglycine + L-Glutamate (R03916, EC 2.3.2.2). Catalysed by gamma-glutamyltranspeptidase / glutathione hydrolase: ggt.
  Glutathione disulfide <=> Glutathione. Hydrogen peroxide + 2 Glutathione <=> Glutathione disulfide + 2 H2O (R00274, EC 1.11.1.9). Catalysed by glutathione peroxidase: bsaA (USA300HOU_1236), gpxA2 (USA300HOU_2619).
  Nitroalkane <=> Nitrite. Ethylnitronate + Oxygen + Reduced FMN <=> Acetaldehyde + Nitrite + FMN + H2O (R00025, EC 1.13.12.16). Catalysed by nitronate monooxygenase: USA300HOU_0879.
  L-Asparagine <=> L-Aspartate. L-Asparagine + H2O <=> L-Aspartate + Ammonia (R00485, EC 3.5.1.1). Catalysed by L-asparaginase: aspG (USA300HOU_1416).
  ITP <=> IMP. ITP + H2O <=> IMP + Diphosphate (R00720, EC 3.6.1.66). Catalysed by XTP/dITP diphosphohydrolase: USA300HOU_1087.
  ITP <=> IDP. ATP + IDP <=> ADP + ITP (R00722, EC 2.7.4.6). Catalysed by nucleoside-diphosphate kinase: ndk.
  Ethanol <=> Acetaldehyde. Ethanol + NAD+ <=> Acetaldehyde + NADH + H+ (R00754, EC 1.1.1.1). Catalysed by acetaldehyde dehydrogenase / alcohol dehydrogenase: USA300HOU_0162; alcohol dehydrogenase, propanol-preferring: adh.
  D-Sorbitol <=> D-Fructose. D-Sorbitol + NAD+ <=> D-Fructose + NADH + H+ (R00875, EC 1.1.1.14). Catalysed by L-iditol 2-dehydrogenase: gutB, USA300HOU_0261.
  D-Ribose <=> D-Ribose 5-phosphate. ATP + D-Ribose <=> ADP + D-Ribose 5-phosphate (R01051, EC 2.7.1.15). Catalysed by ribokinase: rbsK (USA300HOU_0280).
  ADP-ribose <=> D-Ribose 5-phosphate. ADP-ribose + H2O <=> AMP + D-Ribose 5-phosphate (R01054, EC 3.6.1.13, 3.6.1.-). Catalysed by ADP-ribose diphosphatase: nudF (USA300HOU_1500).
  Butanal <=> Butanoyl-CoA. Butanal + CoA + NAD+ <=> Butanoyl-CoA + NADH + H+ (R01172, EC 1.2.1.10). Catalysed by acetaldehyde dehydrogenase / alcohol dehydrogenase: USA300HOU_0162.
  2-Oxosuccinamate <=> Oxaloacetate. 2-Oxosuccinamate + H2O <=> Oxaloacetate + Ammonia (R00348, EC 3.5.1.3). Catalysed by omega-amidase: USA300HOU_2029.
  Acyl-[acyl-carrier protein] <=> trans-2,3-Dehydroacyl-[acyl-carrier protein]. Acyl-[acyl-carrier protein] + NADP+ <=> trans-2,3-Dehydroacyl-[acyl-carrier protein] + NADPH + H+ (R01404, EC 1.3.1.10). Catalysed by enoyl-[acyl-carrier protein] reductase I: fabI.
  Deoxycytidine <=> dCMP. ATP + Deoxycytidine <=> ADP + dCMP (R01666, EC 2.7.1.74). Catalysed by deoxyadenosine/deoxycytidine kinase: USA300HOU_0550.
  (R)-S-Lactoylglutathione <=> (R)-Lactate. (R)-S-Lactoylglutathione + H2O <=> Glutathione + (R)-Lactate (R01736, EC 3.1.2.6). Catalysed by hydroxyacylglutathione hydrolase: USA300HOU_1547.
  O-Acetyl-L-homoserine <=> L-Homoserine. Acetyl-CoA + L-Homoserine <=> CoA + O-Acetyl-L-homoserine (R01776, EC 2.3.1.31). Catalysed by homoserine O-acetyltransferase/O-succinyltransferase: metX.
  O-Acetyl-L-homoserine <=> L-Homocysteine. O-Acetyl-L-homoserine + Thiosulfate + Thioredoxin + H+ <=> L-Homocysteine + Sulfite + Thioredoxin disulfide + Acetate (R02026). Catalysed by cystathionine gamma-synthase: USA300HOU_0380.
  Imidazole-4-acetaldehyde <=> Imidazole-4-acetate. Imidazole-4-acetaldehyde + NAD+ + H2O <=> Imidazole-4-acetate + NADH + H+ (R04065, EC 1.2.1.3). Catalysed by aldehyde dehydrogenase (NAD+): aldH2, aldA.
  D-Mannitol 1-phosphate <=> D-Fructose 6-phosphate. D-Mannitol 1-phosphate + NAD+ <=> D-Fructose 6-phosphate + NADH + H+ (R00758, EC 1.1.1.17). Catalysed by mannitol-1-phosphate 5-dehydrogenase: mtlD (USA300HOU_2149).
  Nicotinamide-beta-riboside <=> Nicotinamide. Nicotinamide-beta-riboside + Orthophosphate <=> Nicotinamide + alpha-D-Ribose 1-phosphate (R02294, EC 2.4.2.1). Catalysed by purine-nucleoside phosphorylase: deoD1, deoD2.
  Nicotinamide D-ribonucleotide <=> NAD+. ATP + Nicotinamide D-ribonucleotide <=> Diphosphate + NAD+ (R00137, EC 2.7.7.18). Catalysed by nicotinate-nucleotide adenylyltransferase: nadD.
  Deoxycytidine <=> Deoxyuridine. Deoxycytidine + H2O <=> Deoxyuridine + Ammonia (R02485, EC 3.5.4.5). Catalysed by cytidine deaminase: cdd.
  Deoxyuridine <=> dUMP. ATP + Deoxyuridine <=> ADP + dUMP (R02099, EC 2.7.1.21). Catalysed by thymidine kinase: tdk.
  Deoxyuridine <=> Uracil. Deoxyuridine + Orthophosphate <=> Uracil + 2-Deoxy-D-ribose 1-phosphate (R02484, EC 2.4.2.2, 2.4.2.1). Catalysed by pyrimidine-nucleoside phosphorylase: pdp; purine-nucleoside phosphorylase: deoD1, deoD2.
  Mannitol <=> D-Mannitol 1-phosphate. Protein N(pi)-phospho-L-histidine + Mannitol <=> Protein histidine + D-Mannitol 1-phosphate (R02704, EC 2.7.1.197). Catalysed by mannitol PTS system EIIA component: mtlA (USA300HOU_2148); mannitol PTS system EIICBA or EIICB component: mtlF (USA300HOU_2146).
  beta-D-Fructose 6-phosphate <=> alpha-D-Glucose 6-phosphate. alpha-D-Glucose 6-phosphate <=> beta-D-Fructose 6-phosphate (R02740, EC 5.3.1.9). Catalysed by glucose-6-phosphate isomerase: pgi.
  2-Deoxy-D-ribose 1-phosphate <=> 2-Deoxy-D-ribose 5-phosphate (R02749, EC 5.4.2.7). Catalysed by phosphopentomutase: deoB1.
  2-Deoxy-D-ribose 5-phosphate <=> D-Glyceraldehyde 3-phosphate. 2-Deoxy-D-ribose 5-phosphate <=> D-Glyceraldehyde 3-phosphate + Acetaldehyde (R01066, EC 4.1.2.4). Catalysed by deoxyribose-phosphate aldolase: deoC1 (USA300HOU_0150), deoC2 (USA300HOU_2126).
  2-Deoxy-D-ribose 5-phosphate <=> Deoxyribose. 2-Deoxy-D-ribose 5-phosphate + ADP <=> Deoxyribose + ATP (R02750, EC 2.7.1.15). Catalysed by ribokinase: rbsK.
  3-Oxoacyl-[acyl-carrier protein] <=> (3R)-3-Hydroxyacyl-[acyl-carrier protein]. (3R)-3-Hydroxyacyl-[acyl-carrier protein] + NADP+ <=> 3-Oxoacyl-[acyl-carrier protein] + NADPH + H+ (R02767, EC 1.1.1.100). Catalysed by 3-oxoacyl-[acyl-carrier protein] reductase: fabG, USA300HOU_1212.
  (3R)-3-Hydroxyacyl-[acyl-carrier protein] <=> trans-2,3-Dehydroacyl-[acyl-carrier protein]. (3R)-3-Hydroxyacyl-[acyl-carrier protein] <=> trans-2,3-Dehydroacyl-[acyl-carrier protein] + H2O (R10208, EC 4.2.1.59). Catalysed by 3-hydroxyacyl-[acyl-carrier-protein] dehydratase: fabZ.
  UDP-N-acetylmuramoyl-L-alanine <=> UDP-N-acetylmuramoyl-L-alanyl-D-glutamate. ATP + UDP-N-acetylmuramoyl-L-alanine + D-Glutamate <=> ADP + Orthophosphate + UDP-N-acetylmuramoyl-L-alanyl-D-glutamate (R02783, EC 6.3.2.9). Catalysed by UDP-N-acetylmuramoylalanine--D-glutamate ligase: murD (USA300HOU_1123).
  UDP-N-acetylmuramoyl-L-alanyl-D-glutamate <=> UDP-N-acetylmuramoyl-L-alanyl-gamma-D-glutamyl-L-lysine. ATP + UDP-N-acetylmuramoyl-L-alanyl-D-glutamate + L-Lysine <=> ADP + Orthophosphate + UDP-N-acetylmuramoyl-L-alanyl-gamma-D-glutamyl-L-lysine (R02786, EC 6.3.2.7). Catalysed by UDP-N-acetylmuramoyl-L-alanyl-D-glutamate-L-lysine ligase: murE1 (USA300HOU_0976).
  UDP-N-acetylmuramoyl-L-alanyl-gamma-D-glutamyl-L-lysine <=> UDPMurNAc(oyl-L-Ala-D-gamma-Glu-L-Lys-D-Ala-D-Ala). ATP + UDP-N-acetylmuramoyl-L-alanyl-gamma-D-glutamyl-L-lysine + D-Alanyl-D-alanine <=> ADP + Orthophosphate + UDPMurNAc(oyl-L-Ala-D-gamma-Glu-L-Lys-D-Ala-D-Ala) (R04573, EC 6.3.2.10). Catalysed by UDP-N-acetylmuramoyl-tripeptide--D-alanyl-D-alanine ligase: murF.
  UDPMurNAc(oyl-L-Ala-D-gamma-Glu-L-Lys-D-Ala-D-Ala) <=> MurAc(oyl-L-Ala-D-gamma-Glu-L-Lys-D-Ala-D-Ala)-diphospho-undecaprenol. UDPMurNAc(oyl-L-Ala-D-gamma-Glu-L-Lys-D-Ala-D-Ala) + di-trans,poly-cis-Undecaprenyl phosphate <=> UMP + MurAc(oyl-L-Ala-D-gamma-Glu-L-Lys-D-Ala-D-Ala)-diphospho-undecaprenol (R05629, EC 2.7.8.13). Catalysed by phospho-N-acetylmuramoyl-pentapeptide-transferase: mraY.
  MurAc(oyl-L-Ala-D-gamma-Glu-L-Lys-D-Ala-D-Ala)-diphospho-undecaprenol <=> Undecaprenyl-diphospho-N-acetylmuramoyl-(N-acetylglucosamine)-L-alanyl-gamma-D-glutamyl-L-lysyl-D-alanyl-D-alanine. MurAc(oyl-L-Ala-D-gamma-Glu-L-Lys-D-Ala-D-Ala)-diphospho-undecaprenol + UDP-N-acetyl-alpha-D-glucosamine <=> Undecaprenyl-diphospho-N-acetylmuramoyl-(N-acetylglucosamine)-L-alanyl-gamma-D-glutamyl-L-lysyl-D-alanyl-D-alanine + UDP (R05662, EC 2.4.1.227). Catalysed by UDP-N-acetylglucosamine--N-acetylmuramyl-(pentapeptide) pyrophosphoryl-undecaprenol N-acetylglucosamine transferase: murG.
  Undecaprenyl-diphospho-N-acetylmuramoyl-(N-acetylglucosamine)-L-alanyl-gamma-D-glutamyl-L-lysyl-D-alanyl-D-alanine <=> Undecaprenyl-diphospho-N-acetylmuramoyl-(N-acetylglucosamine)-L-alanyl-D-isoglutaminyl-L-lysyl-D-alanyl-D-alanine. ATP + Undecaprenyl-diphospho-N-acetylmuramoyl-(N-acetylglucosamine)-L-alanyl-gamma-D-glutamyl-L-lysyl-D-alanyl-D-alanine + Ammonia <=> ADP + Orthophosphate + Undecaprenyl-diphospho-N-acetylmuramoyl-(N-acetylglucosamine)-L-alanyl-D-isoglutaminyl-L-lysyl-D-alanyl-D-alanine (R05030, EC 6.3.5.13). Catalysed by lipid II isoglutaminyl synthase (glutamine-hydrolysing): USA300HOU_1889; lipid II isoglutaminyl synthase (glutamine-hydrolysing): murE2 (USA300HOU_1890).
  Undecaprenyl-diphospho-N-acetylmuramoyl-(N-acetylglucosamine)-L-alanyl-D-isoglutaminyl-L-lysyl-D-alanyl-D-alanine <=> Undecaprenyl-diphospho-N-acetylmuramoyl-(N-acetylglucosamine)-L-alanyl-D-isoglutaminyl-L-lysyl-(glycyl)-D-alanyl-D-alanine. Glycyl-tRNA(Gly) + Undecaprenyl-diphospho-N-acetylmuramoyl-(N-acetylglucosamine)-L-alanyl-D-isoglutaminyl-L-lysyl-D-alanyl-D-alanine <=> tRNA(Gly) + Undecaprenyl-diphospho-N-acetylmuramoyl-(N-acetylglucosamine)-L-alanyl-D-isoglutaminyl-L-lysyl-(glycyl)-D-alanyl-D-alanine (R08776, EC 2.3.2.16). Catalysed by peptidoglycan pentaglycine glycine transferase (the first glycine): fmhB (USA300HOU_2244).
  Undecaprenyl-diphospho-N-acetylmuramoyl-(N-acetylglucosamine)-L-alanyl-D-isoglutaminyl-L-lysyl-(glycyl)-D-alanyl-D-alanine <=> Undecaprenyl-diphospho-N-acetylmuramoyl-(N-acetylglucosamine)-L-alanyl-D-isoglutaminyl-L-lysyl-(glycyl)3-D-alanyl-D-alanine. 2 Glycyl-tRNA(Gly) + Undecaprenyl-diphospho-N-acetylmuramoyl-(N-acetylglucosamine)-L-alanyl-D-isoglutaminyl-L-lysyl-(glycyl)-D-alanyl-D-alanine <=> 2 tRNA(Gly) + Undecaprenyl-diphospho-N-acetylmuramoyl-(N-acetylglucosamine)-L-alanyl-D-isoglutaminyl-L-lysyl-(glycyl)3-D-alanyl-D-alanine (R08777, EC 2.3.2.17). Catalysed by peptidoglycan pentaglycine glycine transferase (the second and third glycine): femA (USA300HOU_1309).
  Undecaprenyl-diphospho-N-acetylmuramoyl-(N-acetylglucosamine)-L-alanyl-D-isoglutaminyl-L-lysyl-(glycyl)3-D-alanyl-D-alanine <=> Undecaprenyl-diphospho-N-acetylmuramoyl-(N-acetylglucosamine)-L-alanyl-D-isoglutaminyl-L-lysyl-(glycyl)5-D-alanyl-D-alanine. 2 Glycyl-tRNA(Gly) + Undecaprenyl-diphospho-N-acetylmuramoyl-(N-acetylglucosamine)-L-alanyl-D-isoglutaminyl-L-lysyl-(glycyl)3-D-alanyl-D-alanine <=> 2 tRNA(Gly) + Undecaprenyl-diphospho-N-acetylmuramoyl-(N-acetylglucosamine)-L-alanyl-D-isoglutaminyl-L-lysyl-(glycyl)5-D-alanyl-D-alanine (R08778, EC 2.3.2.18). Catalysed by peptidoglycan pentaglycine glycine transferase (the fourth and fifth glycine): femB (USA300HOU_1310).
  XTP <=> Xanthosine 5'-phosphate. XTP + H2O <=> Xanthosine 5'-phosphate + Diphosphate (R02720, EC 3.6.1.66). Catalysed by XTP/dITP diphosphohydrolase: USA300HOU_1087.
  Pantetheine <=> Pantetheine 4'-phosphate. ATP + Pantetheine <=> ADP + Pantetheine 4'-phosphate (R02971, EC 2.7.1.33). Catalysed by type II pantothenate kinase: coaA.
  3-Mercaptolactate <=> Mercaptopyruvate. 3-Mercaptolactate + NAD+ <=> Mercaptopyruvate + NADH + H+ (R03104, EC 1.1.1.27). Catalysed by L-lactate dehydrogenase: ldh.
  UDP-N-acetylmuramoyl-L-alanine <=> UDP-N-acetylmuramate. ATP + UDP-N-acetylmuramate + L-Alanine <=> ADP + Orthophosphate + UDP-N-acetylmuramoyl-L-alanine (R03193, EC 6.3.2.8). Catalysed by UDP-N-acetylmuramate--alanine ligase: murC (USA300HOU_1730).
  O-Acetyl-L-homoserine <=> L-Cystathionine. O-Acetyl-L-homoserine + L-Cysteine <=> L-Cystathionine + Acetate (R03217, EC 2.5.1.48). Catalysed by cystathionine gamma-synthase: USA300HOU_0380.
  4-Trimethylammoniobutanal <=> 4-Trimethylammoniobutanoate. 4-Trimethylammoniobutanal + NAD+ + H2O <=> 4-Trimethylammoniobutanoate + NADH + H+ (R03283, EC 1.2.1.3). Catalysed by aldehyde dehydrogenase (NAD+): aldH2, aldA.
  2',3'-Cyclic AMP <=> 3'-AMP. 2',3'-Cyclic AMP + H2O <=> 3'-AMP (R03537, EC 3.1.4.16). Catalysed by 2',3'-cyclic-nucleotide 2'-phosphodiesterase: USA300HOU_1220.
  2',3'-Cyclic UMP <=> 3'-UMP. 2',3'-Cyclic UMP + H2O <=> 3'-UMP (R03538, EC 3.1.4.16). Catalysed by 2',3'-cyclic-nucleotide 2'-phosphodiesterase: USA300HOU_1220.
  Carbamate <=> Carbamoyl phosphate. ATP + Carbamate <=> ADP + Carbamoyl phosphate (R01395, EC 2.7.2.2, 6.3.5.5). Catalysed by carbamate kinase: arcC1, arcC2, arcC3; carbamoyl-phosphate synthase large subunit: carB; carbamoyl-phosphate synthase small subunit: carA.
  L-Selenocysteine <=> L-Alanine + Hydrogen selenide. L-Selenocysteine + Reduced acceptor <=> Hydrogen selenide + L-Alanine + Acceptor (R03599, EC 4.4.1.16). Catalysed by cysteine desulfurase / selenocysteine lyase: sufS (USA300HOU_0873).
  Glutaminyl-tRNA <=> L-Glutamyl-tRNA(Gln). Glutaminyl-tRNA + L-Glutamate + Orthophosphate + ADP <=> L-Glutamyl-tRNA(Gln) + L-Glutamine + ATP + H2O (R03905, EC 6.3.5.7). Catalysed by aspartyl-tRNA(Asn)/glutamyl-tRNA(Gln) amidotransferase subunit A: gatA2 (USA300HOU_1901); aspartyl-tRNA(Asn)/glutamyl-tRNA(Gln) amidotransferase subunit B: gatB2 (USA300HOU_1900); aspartyl-tRNA(Asn)/glutamyl-tRNA(Gln) amidotransferase subunit C: gatC2 (USA300HOU_1902).
  L-Glutamyl-tRNA(Gln) <=> L-Glutamate. ATP + L-Glutamate + tRNA(Gln) <=> AMP + Diphosphate + L-Glutamyl-tRNA(Gln) (R03651, EC 6.1.1.24). Catalysed by nondiscriminating glutamyl-tRNA synthetase: gltX.
  2',3'-Cyclic CMP <=> 3'-CMP. 2',3'-Cyclic CMP + H2O <=> 3'-CMP (R03929, EC 3.1.4.16). Catalysed by 2',3'-cyclic-nucleotide 2'-phosphodiesterase: USA300HOU_1220.
  5-Hydroxyindoleacetaldehyde <=> 5-Hydroxyindoleacetate. 5-Hydroxyindoleacetaldehyde + NAD+ + H2O <=> 5-Hydroxyindoleacetate + H+ + NADH (R04903, EC 1.2.1.3). Catalysed by aldehyde dehydrogenase (NAD+): aldH2, aldA.
  L-Selenocysteine <=> L-Selenocystathionine. O-Phosphorylhomoserine + L-Selenocysteine <=> L-Selenocystathionine + Orthophosphate (R04944, EC 2.5.1.48). Catalysed by cystathionine gamma-synthase: USA300HOU_0380.
  L-Selenocystathionine <=> Selenohomocysteine. L-Selenocystathionine + H2O <=> Selenohomocysteine + Ammonia + Pyruvate (R04941, EC 4.4.1.13). Catalysed by cysteine-S-conjugate beta-lyase: USA300HOU_0379.
  Selenohomocysteine <=> L-Selenomethionine. Selenohomocysteine + 5-Methyltetrahydropteroyltri-L-glutamate <=> L-Selenomethionine + Tetrahydropteroyltri-L-glutamate (R09365, EC 2.1.1.13, 2.1.1.14). Catalysed by 5-methyltetrahydropteroyltriglutamate--homocysteine methyltransferase: metE; methionine synthase / methylenetetrahydrofolate reductase (NADH): USA300HOU_0378.
  L-Selenomethionine <=> Selenomethionyl-tRNA(Met). ATP + L-Selenomethionine + tRNA(Met) <=> AMP + Diphosphate + Selenomethionyl-tRNA(Met) (R04773, EC 6.1.1.10). Catalysed by methionyl-tRNA synthetase: metS (USA300HOU_0490).
  L-Selenocysteine <=> L-Selenocystathionine. O-Succinyl-L-homoserine + L-Selenocysteine <=> L-Selenocystathionine + Succinate (R04946, EC 2.5.1.48). Catalysed by cystathionine gamma-synthase: USA300HOU_0380.
  2',3'-Cyclic GMP <=> Guanosine 3'-phosphate. 2',3'-Cyclic GMP + H2O <=> Guanosine 3'-phosphate (R05135, EC 3.1.4.16). Catalysed by 2',3'-cyclic-nucleotide 2'-phosphodiesterase: USA300HOU_1220.
  trans-3-Chloroacrylic acid <=> trans-3-Chloroallyl aldehyde. trans-3-Chloroallyl aldehyde + H2O <=> trans-3-Chloroacrylic acid + 2 H+ (R05237, EC 1.2.1.3). Catalysed by aldehyde dehydrogenase (NAD+): aldH2, aldA.
  trans-3-Chloroallyl aldehyde <=> trans-3-Chloro-2-propene-1-ol. trans-3-Chloro-2-propene-1-ol + NAD+ <=> trans-3-Chloroallyl aldehyde + NADH + H+ (R05233, EC 1.1.1.1). Catalysed by acetaldehyde dehydrogenase / alcohol dehydrogenase: USA300HOU_0162; alcohol dehydrogenase, propanol-preferring: adh.
  cis-3-Chloroacrylic acid <=> cis-3-Chloroallyl aldehyde. cis-3-Chloroallyl aldehyde + H2O <=> cis-3-Chloroacrylic acid + 2 H+ (R05238, EC 1.2.1.3). Catalysed by aldehyde dehydrogenase (NAD+): aldH2, aldA.
  cis-3-Chloroallyl aldehyde <=> cis-3-Chloro-2-propene-1-ol. cis-3-Chloro-2-propene-1-ol + NAD+ <=> cis-3-Chloroallyl aldehyde + NADH + H+ (R05234, EC 1.1.1.1). Catalysed by acetaldehyde dehydrogenase / alcohol dehydrogenase: USA300HOU_0162; alcohol dehydrogenase, propanol-preferring: adh.
  Chloroacetic acid <=> Chloroacetaldehyde. Chloroacetaldehyde + NAD+ + H2O <=> Chloroacetic acid + NADH + H+ (R05286, EC 1.2.1.3). Catalysed by aldehyde dehydrogenase (NAD+): aldH2, aldA.
  4-Chlorocatechol <=> 5-Chloro-2-hydroxymuconic semialdehyde. 4-Chlorocatechol + Oxygen <=> 5-Chloro-2-hydroxymuconic semialdehyde (R05406, EC 1.13.11.2). Catalysed by catechol 2,3-dioxygenase: USA300HOU_1131, USA300HOU_2511.
  L-Allothreonine <=> Glycine. L-Allothreonine <=> Glycine + Acetaldehyde (R06171, EC 4.1.2.48). Catalysed by threonine aldolase: USA300HOU_1260.
  (R)-Lipoate <=> Lipoyl-AMP. ATP + (R)-Lipoate <=> Diphosphate + Lipoyl-AMP (R07770, EC 6.3.1.20). Catalysed by lipoate---protein ligase: lplA1.
  (S)-2-Aminobutanoate <=> 2-Oxobutanoate. (S)-2-Aminobutanoate + 2-Oxoglutarate <=> 2-Oxobutanoate + L-Glutamate (R10991, EC 2.6.1.42). Catalysed by branched-chain amino acid aminotransferase: ilvE.
  (R)-Lipoate <=> Enzyme N6-(lipoyl)lysine. ATP + (R)-Lipoate + [Lipoyl-carrier protein]-L-lysine <=> Protein N6-(lipoyl)lysine + AMP + Diphosphate (R11143, EC 6.3.1.20). Catalysed by lipoate---protein ligase: lplA1.
  Acyl-[acyl-carrier protein] <=> Acyl phosphate. Acyl-[acyl-carrier protein] + Orthophosphate <=> Acyl phosphate + Acyl-carrier protein (R12240, EC 2.3.1.274). Catalysed by phosphate acyltransferase: USA300HOU_1165.
  (R)-Lipoate <=> Lipoylprotein. ATP + (R)-Lipoate + Glycine cleavage system H <=> Lipoylprotein + AMP + Diphosphate (R12433, EC 6.3.1.20). Catalysed by lipoate---protein ligase: lplA1.
  Dihydrolipoate <=> Dihydrolipoyl-AMP. ATP + Dihydrolipoate <=> Dihydrolipoyl-AMP + Diphosphate (R12434). Catalysed by lipoate---protein ligase: lplA1.
  Acyl-[acyl-carrier protein] + Malonyl-[acyl-carrier protein] <=> 3-Oxoacyl-[acyl-carrier protein] + CO2 + Acyl-carrier protein (R02768, EC 2.3.1.179). Catalysed by 3-oxoacyl-[acyl-carrier-protein] synthase II: fabH2.

Other genes on the map:
  atpB (USA300HOU_2099): F-ATPase superfamily proton(H+)-or sodium (Na+)-translocating F-type ATPase subunit A [K02108]
  atpF (USA300HOU_2097): F-ATPase superfamily proton(H+)-or sodium (Na+)-translocating F-type ATPase epsilon subunit subunit B [K02109]
  atpE (USA300HOU_2098): F-ATPase superfamily proton(H+)-or sodium (Na+)-translocating F-type ATPase epsilon subunit subunit C [K02110]
  atpA (USA300HOU_2095): F-ATPase superfamily proton(H+)-or sodium (Na+)-translocating F-type ATPase epsilon alpha subunit [K02111; EC 7.1.2.2, 7.2.2.1]
  atpD (USA300HOU_2093): F-ATPase superfamily proton(H+)-or sodium (Na+)-translocating F-type ATPase beta subunit [K02112; EC 7.1.2.2, 7.2.2.1]
  atpH (USA300HOU_2096): F-ATPase superfamily proton (H+)-or sodium (Na+)-translocating F-type ATPase delta subunit [K02113]
  atpC (USA300HOU_2092): F-ATPase superfamily proton(H+)-or sodium (Na+)-translocating F-type ATPase epsilon subunit [K02114]
  atpG (USA300HOU_2094): F-ATPase superfamily proton (H+)-or sodium (Na+)-translocating F-type ATPase gamma subunit [K02115]
  mecA (USA300HOU_0031): penicillin binding protein 2 prime [K02545; EC 3.4.16.4]
  nagB (USA300HOU_0563): glucosamine-6-phosphate deaminase [K02564; EC 3.5.99.6]
  USA300HOU_0899: NADH:quinone reductase (non-electrogenic) [K03885; EC 1.6.5.9]
  USA300HOU_0902: NADH dehydrogenase [K03885; EC 1.6.5.9]
  USA300HOU_1869: transglycosylase [K04478; EC 2.4.99.28]
  pbp2 (USA300HOU_1388): penicillin-binding protein 2 [K05366; EC 2.4.99.28, 3.4.16.4]
  pbp4 (USA300HOU_0662): penicillin-binding protein 4 [K07258; EC 3.4.16.4]
  USA300HOU_2555: aminotransferase [K08969; EC 2.6.1.117]
  sgtA (USA300HOU_1718): possible transglycosylase [K12551; EC 2.4.99.28]
  pbpA (USA300HOU_1121): penicillin-binding protein 1 [K12552; EC 3.4.-.-]
  pbp3 (USA300HOU_1554): penicillin-binding protein 3 [K12553; EC 3.4.-.-]
  USA300HOU_0927: fumarylacetoacetase [K29029; EC 5.3.2.2]

Modules complete in this genome:
  Valine/isoleucine biosynthesis, pyruvate => valine / 2-oxobutanoate => isoleucine (M00019)
  Cysteine biosynthesis, serine => cysteine (M00021)
  Shikimate pathway, phosphoenolpyruvate + erythrose-4P => chorismate (M00022)
  Tryptophan biosynthesis, chorismate => tryptophan (M00023)
  Riboflavin biosynthesis, plants and bacteria, GTP => riboflavin/FMN/FAD (M00125)
  C10-C20 isoprenoid biosynthesis, bacteria (M00364)
  Adenine ribonucleotide biosynthesis, IMP => ADP,ATP (M00049)
  Guanine ribonucleotide biosynthesis, IMP => GDP,GTP (M00050)
  Pyrimidine ribonucleotide biosynthesis, UMP => UDP/UTP,CDP/CTP (M00052)
  Deoxyribonucleotide biosynthesis, ADP/GDP/CDP/UDP => dATP/dGTP/dCTP/dUTP (M00053)
  beta-Oxidation, acyl-CoA synthesis (M00086)
  C1-unit interconversion, prokaryotes (M00140)
  Formaldehyde assimilation, ribulose monophosphate pathway (M00345)
  Histidine degradation, histidine => N-formiminoglutamate => glutamate (M00045)
  Citrate cycle, first carbon oxidation, oxaloacetate => 2-oxoglutarate (M00010)
  Citrate cycle, second carbon oxidation, 2-oxoglutarate => oxaloacetate (M00011)
  Glycolysis, core module involving three-carbon compounds (M00002)
  Gluconeogenesis, oxaloacetate => fructose-6P (M00003)
  Pentose phosphate pathway (Pentose phosphate cycle) (M00004)
  Pentose phosphate pathway, oxidative phase, glucose-6P => ribulose-5P (M00006)
  Glycolysis (Embden-Meyerhof pathway), glucose => pyruvate (M00001)
  Menaquinone biosynthesis, chorismate (+ polyprenyl-PP) => menaquinol (M00116)
  Pantothenate biosynthesis, valine/L-aspartate => pantothenate (M00119)
  Pentose phosphate pathway, non-oxidative phase, fructose-6P => ribose-5P (M00007)
  Citrate cycle (TCA cycle, Krebs cycle) (M00009)
  Methionine biosynthesis, aspartate => homoserine => methionine (M00017)
  Threonine biosynthesis, aspartate => homoserine => threonine (M00018)
  Coenzyme A biosynthesis, pantothenate => CoA (M00120)
  Biotin biosynthesis, pimeloyl-ACP/CoA => biotin (M00123)
  UDP-Glc biosynthesis, Glc => UDP-Glc (M00549)
  Betaine biosynthesis, choline => betaine (M00555)
  Glycine cleavage system (M00621)
  Cytochrome aa3-600 menaquinol oxidase (M00416)
  Isoleucine biosynthesis, threonine => 2-oxobutanoate => isoleucine (M00570)
  F-type ATPase, prokaryotes and chloroplasts (M00157)
  Biotin biosynthesis, BioW pathway, pimelate => pimeloyl-CoA => biotin (M00577)
  Phosphate acetyltransferase-acetate kinase pathway, acetyl-CoA => acetate (M00579)
  Pentose phosphate pathway, archaea, fructose-6P => ribose-5P (M00580)
  Leucine biosynthesis, 2-oxoisovalerate => 2-oxoisocaproate (M00432)
  Fatty acid biosynthesis, initiation (M00082)
  Fatty acid biosynthesis, elongation (M00083)
  Pyruvate oxidation, pyruvate => acetyl-CoA (M00307)
  Arginine biosynthesis, ornithine => arginine (M00844)
  Staphyloferrin B biosynthesis, L-serine => staphyloferrin B (M00875)
  Staphyloferrin A biosynthesis, L-ornithine => staphyloferrin A (M00876)
  Lipoic acid biosynthesis, animals and bacteria, octanoyl-ACP => dihydrolipoyl-H => dihydrolipoyl-E2 (M00883)
  Molybdenum cofactor biosynthesis, GTP => molybdenum cofactor (M00880)
  Pyrimidine deoxyribonucleotide biosynthesis, UDP => dTTP (M00938)
  Staphylopine biosynthesis, L-histidine => staphylopine (M00949)
  Proline degradation, proline => glutamate (M00970)
  Proline metabolism (M00972)
  Heme biosynthesis, bacteria, glutamyl-tRNA => coproporphyrin III => heme (M00926)
  Pyridoxal phosphate biosynthesis, R5P + glyceraldehyde-3P + glutamine => pyridoxal-P (M00916)
  PreQ1 biosynthesis, GTP => 7-Aminomethyl-7-deazaguanine (M00988)
  UDP-ManNAcA biosynthesis, UDP-GlcNAc => UDP-ManNAcA (M01014)
  Staphyloxanthin biosynthesis, bacteria, farnesyl-PP => staphyloxanthin (M01038)
